Valine, leucine and isoleucine degradation in Candidatus Gastranaerophilales bacterium HUM_20
Subsystem of 1916232.0 (lanl/friendlyNets), a genome-scale metabolic model of Candidatus Gastranaerophilales bacterium HUM_20. It holds 3 reactions and 1 gene.
The model file names no subsystems; reactions are grouped by the subsystem or pathway that their identifiers have in BiGG, VMH, KEGG or MetaCyc, so a group may be only a fragment of its pathway.

- 2-Oxoglutarate + L-Isoleucine ⇌ 3MOP + L-Glutamate in the cytosol. L-Isoleucine:2-oxoglutarate aminotransferase (EC 2.6.1.42), encoded by DAB20034.1.
- L-Valine + 2-Oxoglutarate ⇌ 3-Methyl-2-oxobutanoate + L-Glutamate in the cytosol. L-Valine:2-oxoglutarate aminotransferase (EC 2.6.1.42, 2.6.1.6), encoded by DAB20034.1.
- 2-Oxoglutarate + L-Leucine ⇌ 4MOP + L-Glutamate in the cytosol. L-Leucine:2-oxoglutarate aminotransferase (EC 2.6.1.42, 2.6.1.6, 2.6.1.67), encoded by DAB20034.1.